One subsystem of SRR9274610.asm1 (Gibbons-Lab/2021_microbiome_course_data), a genome-scale metabolic model of an organism or community that the file does not name: 113 reactions and 6 genes.
The model file names no subsystems; reactions are grouped by the subsystem or pathway that their identifiers have in BiGG, VMH, KEGG or MetaCyc, so a group may be only a fragment of its pathway.

1. 23cAMP transport via diffusion (extracellular to periplasm)
   2',3'-Cyclic AMP [extracellular space] <=> 2',3'-Cyclic AMP [periplasm]
   MetaNetX MNXR94718

2. 23cCMP transport via diffusion (extracellular to periplasm)
   2',3'-Cyclic CMP [extracellular space] <=> 2',3'-Cyclic CMP [periplasm]
   MetaNetX MNXR94720

3. 23cGMP transport via diffusion (extracellular to periplasm)
   2',3'-Cyclic GMP [extracellular space] <=> 2',3'-Cyclic GMP [periplasm]
   MetaNetX MNXR94721

4. 23cUMP transport via diffusion (extracellular to periplasm)
   2',3'-Cyclic UMP [extracellular space] <=> 2',3'-Cyclic UMP [periplasm]
   MetaNetX MNXR94726

5. LalaDgluMdap (tripeptide) transport via diffusion (extracellular to periplasm)
   L-alanine-D-glutamate-meso-2,6-diaminoheptanedioate [extracellular space] <=> L-alanine-D-glutamate-meso-2,6-diaminoheptanedioate [periplasm]
   MetaNetX MNXR94971

6. LalaDgluMdapDala (pentapeptide) transport via diffusion (extracellular to periplasm)
   L-alanine-D-glutamate-meso-2,6-diaminoheptanedioate-D-alanine [extracellular space] <=> L-alanine-D-glutamate-meso-2,6-diaminoheptanedioate-D-alanine [periplasm]
   MetaNetX MNXR95051

7. Acetate transport via diffusion (extracellular to periplasm)
   Acetate [extracellular space] <=> Acetate [periplasm]
   Genes: k141_77_19
   Rhea 27814, 27815; MetaNetX MNXR95431

8. Adenine transport via diffusion (extracellular to periplasm)
   Adenine [extracellular space] <=> Adenine [periplasm]
   MetaNetX MNXR95445

9. D-alanyl-D-alanine (DalaDala) transport via diffusion (extracellular to periplasm)
   D-Alanyl-D-alanine [extracellular space] <=> D-Alanyl-D-alanine [periplasm]
   MetaNetX MNXR95679

10. L-alanine transport via diffusion (extracellular to periplasm)
   L-Alanine [extracellular space] <=> L-Alanine [periplasm]
   MetaNetX MNXR95706

11. GlcNAc-anhMurNAc transport via diffusion (extracellular to periplasm)
   N-Acetyl-D-glucosamine(anhydrous)N-Acetylmuramic acid [extracellular space] <=> N-Acetyl-D-glucosamine(anhydrous)N-Acetylmuramic acid [periplasm]
   MetaNetX MNXR95839

12. L-arginine transport via diffusion (extracellular to periplasm)
   L-Arginine [extracellular space] <=> L-Arginine [periplasm]
   Rhea 32143, 32144; MetaNetX MNXR95951

13. L-asparagine transport via diffusion (extracellular to periplasm)
   L-Asparagine [extracellular space] <=> L-Asparagine [periplasm]
   MetaNetX MNXR96069

14. Arsenite transport via diffusion (extracellular to periplasm)
   Arsenite [extracellular space] <=> Arsenite [periplasm]
   MetaNetX MNXR96073

15. Butyrate transport via diffusion (extracellular to periplasm)
   Butyrate (n-C4:0) [extracellular space] <=> Butyrate (n-C4:0) [periplasm]
   Genes: k141_77_19
   MetaNetX MNXR96352

16. Calcium (Ca+2) transport via diffusion (extracellular to periplasm), EC 3.6.3.8
   Calcium [extracellular space] <=> Calcium [periplasm]
   Genes: k141_77_19
   Rhea 29671, 29672; MetaNetX MNXR96436

17. Cadmium (Cd+2) transport via diffusion (extracellular to periplasm)
   Cadmium [extracellular space] <=> Cadmium [periplasm]
   Genes: k141_77_19
   Rhea 28707, 28708; MetaNetX MNXR96499

18. Choline transport via diffusion (extracellular to periplasm)
   Choline [extracellular space] <=> Choline [periplasm]
   Rhea 32751, 32752; MetaNetX MNXR96693

19. Cellobiose transport transport via diffusion extracellular to periplasm
   Cellobiose [extracellular space] <=> Cellobiose [periplasm]
   MetaNetX MNXR96760

20. Chloride (Cl-1) transport via diffusion (extracellular to periplasm)
   Chloride [extracellular space] <=> Chloride [periplasm]
   Genes: k141_77_19
   Rhea 29823, 29824; MetaNetX MNXR96797

21. Chloramphenicol transport via diffusion (extracellular to periplasm)
   Chloramphenicol [extracellular space] <=> Chloramphenicol [periplasm]
   Rhea 35287, 35288; MetaNetX MNXR96808

22. CO2 transport via diffusion (extracellular to periplasm)
   CO2 [extracellular space] <=> CO2 [periplasm]
   Genes: k141_77_19 (can also be spontaneous)
   MetaNetX MNXR96810

23. Cobalt (Co+2) transport via diffusion (extracellular to periplasm)
   Co2+ [extracellular space] <=> Co2+ [periplasm]
   Genes: k141_77_19
   Rhea 28578, 28579; MetaNetX MNXR96821

24. L-carnitine transport via diffusion (extracellular to periplasm)
   L-Carnitine [extracellular space] <=> L-Carnitine [periplasm]
   Rhea 34959, 34960; MetaNetX MNXR96906

25. Copper (Cu+2) transport via diffusion (extracellular to periplasm)
   Copper [extracellular space] <=> Copper [periplasm]
   Genes: k141_77_19
   Rhea 28703, 28704; MetaNetX MNXR96951

26. DAMP transport via diffusion (extracellular to periplasm)
   DAMP [extracellular space] <=> DAMP [periplasm]
   MetaNetX MNXR97136

27. D-arabinose transport via diffusion (extracellular to periplasm)
   D Arabinose [extracellular space] <=> D Arabinose [periplasm]
   MetaNetX MNXR95912

28. Decanoate transport via diffusion (extracellular to periplasm)
   Decanoate (n-C10:0) [extracellular space] <=> Decanoate (n-C10:0) [periplasm]
   MetaNetX MNXR97181

29. DCMP transport via diffusion (extracellular to periplasm)
   DCMP [extracellular space] <=> DCMP [periplasm]
   MetaNetX MNXR97186

30. DGMP transport via diffusion (extracellular to periplasm)
   DGMP [extracellular space] <=> DGMP [periplasm]
   MetaNetX MNXR97322

31. DIMP transport via diffusion (extracellular to periplasm)
   DIMP C10H12N4O7P [extracellular space] <=> DIMP C10H12N4O7P [periplasm]
   MetaNetX MNXR97463

32. Doxorubicin transport via diffusion (extracellular to periplasm)
   Doxorubicin [extracellular space] <=> Doxorubicin [periplasm]
   Rhea 35079, 35080; MetaNetX MNXR97760

33. Deoxyribose transport via diffusion extracellular to periplasm
   Deoxyribose [extracellular space] <=> Deoxyribose [periplasm]
   MetaNetX MNXR97783

34. DTMP transport via diffusion (extracellular to periplasm)
   DTMP [extracellular space] <=> DTMP [periplasm]
   MetaNetX MNXR97806

35. DUMP transport via diffusion (extracellular to periplasm)
   DUMP [extracellular space] <=> DUMP [periplasm]
   MetaNetX MNXR97813

36. D-lactate transport via diffusion (extracellular to periplasm)
   D-Lactate [extracellular space] <=> D-Lactate [periplasm]
   MetaNetX MNXR97840

37. Ethanol transport via diffusion (extracellular to periplasm)
   Ethanol [extracellular space] <=> Ethanol [periplasm]
   Genes: k141_77_19
   Rhea 35267, 35268; MetaNetX MNXR97980

38. Iron (II) transport via diffusion (extracellular to periplasm)
   Fe2+ [extracellular space] <=> Fe2+ [periplasm]
   Genes: k141_147_15 or k141_77_19
   Rhea 28486, 28487; MetaNetX MNXR99505

39. Iron (III) transport via diffusion (extracellular to periplasm)
   Iron (Fe3+) [extracellular space] <=> Iron (Fe3+) [periplasm]
   Genes: k141_77_19
   Rhea 34971, 34972; MetaNetX MNXR99522

40. Formate transport via diffusion (extracellular to periplasm)
   Formate [extracellular space] <=> Formate [periplasm]
   Genes: k141_77_19
   Rhea 29679, 29680; MetaNetX MNXR99620

41. D-fructose transport via diffusion (extracellular to periplasm)
   D-Fructose [extracellular space] <=> D-Fructose [periplasm]
   MetaNetX MNXR99663

42. L-fucose transport via diffusion (extracellular to periplasm)
   L-Fucose [extracellular space] <=> L-Fucose [periplasm]
   MetaNetX MNXR99704

43. Fusidic acid transport via diffusion (extracellular to periplasm)
   Fusidic acid [extracellular space] <=> Fusidic acid [periplasm]
   Rhea 35103, 35104; MetaNetX MNXR99717

44. Glycerophoglycerol transport via diffusion (extracellular to periplasm)
   Glycerophosphoglycerol [extracellular space] <=> Glycerophosphoglycerol [periplasm]
   MetaNetX MNXR99886

45. Beta D-galactose transport via diffusion (extracellular to periplasm)
   Beta D-Galactose [extracellular space] <=> Beta D-Galactose [periplasm]
   MetaNetX MNXR99953

46. D-galactarte transport via diffusion (extracellular to periplasm)
   D-Galactarate [extracellular space] <=> D-Galactarate [periplasm]
   Rhea 28478, 28479; MetaNetX MNXR99963

47. D-galacturonate transport via diffusion (extracellular to periplasm)
   D-Galacturonate [extracellular space] <=> D-Galacturonate [periplasm]
   Genes: k141_77_19
   MetaNetX MNXR100021

48. D-glucuronat transport via diffusion (extracellular to periplasm)
   D-Glucuronate [extracellular space] <=> D-Glucuronate [periplasm]
   Genes: k141_77_19
   MetaNetX MNXR100235

49. L-glutamine transport via diffusion (extracellular to periplasm)
   L-Glutamine [extracellular space] <=> L-Glutamine [periplasm]
   MetaNetX MNXR100259

50. L-glutamate transport via diffusion (extracellular to periplasm)
   L-Glutamate [extracellular space] <=> L-Glutamate [periplasm]
   MetaNetX MNXR100301

51. Glycine betaine transport via diffusion (extracellular to periplasm)
   Glycine betaine [extracellular space] <=> Glycine betaine [periplasm]
   Rhea 28943, 28944; MetaNetX MNXR100317

52. Glycolate transport via diffusion (extracellular to periplasm)
   Glycolate [extracellular space] <=> Glycolate [periplasm]
   Rhea 29447, 29448; MetaNetX MNXR100333

53. Glycerol transport via diffusion (extracellular to periplasm)
   Glycerol [extracellular space] <=> Glycerol [periplasm]
   Genes: k141_77_19
   Rhea 29675, 29676; MetaNetX MNXR100343

54. Hydrogen peroxide transport via diffusion (external)
   Hydrogen peroxide [extracellular space] <=> Hydrogen peroxide [periplasm]
   Genes: none (spontaneous)
   MetaNetX MNXR98640

55. H2O transport via diffusion (extracellular to periplasm)
   H2O [extracellular space] <=> H2O [periplasm]
   Genes: k141_77_19 (can also be spontaneous)
   Rhea 29667, 29668; MetaNetX MNXR98641

56. H2s transport via diffusion (extracellular to periplasm)
   Hydrogen sulfide [extracellular space] <=> Hydrogen sulfide [periplasm]
   MetaNetX MNXR100494

57. Hydrogen transport via diffusion (extracellular to periplasm)
   Hydrogen [extracellular space] <=> Hydrogen [periplasm]
   Genes: k141_77_19 or (k141_51_101 and k141_51_99)
   MetaNetX MNXR100495

58. L-histidine transport via diffusion (extracellular to periplasm)
   L-Histidine [extracellular space] <=> L-Histidine [periplasm]
   MetaNetX MNXR100649

59. Hexanoate transport via diffusion (extracellular to periplasm)
   Hexanoate (n-C6:0) [extracellular space] <=> Hexanoate (n-C6:0) [periplasm]
   MetaNetX MNXR100750

60. Hypoxanthine transport via diffusion (extracellular to periplasm)
   Hypoxanthine [extracellular space] <=> Hypoxanthine [periplasm]
   Genes: k141_77_19
   MetaNetX MNXR100749

61. Proton transport via diffusion (extracellular to periplasm)
   H+ [extracellular space] <=> H+ [periplasm]
   Genes: k141_77_19
   Rhea 34979, 34980; MetaNetX MNXR100765

62. L-isoleucine transport via diffusion (extracellular to periplasm)
   L-Isoleucine [extracellular space] <=> L-Isoleucine [periplasm]
   Genes: k141_77_19
   MetaNetX MNXR100824

63. IMP transport via diffusion (extracellular to periplasm)
   IMP [extracellular space] <=> IMP [periplasm]
   MetaNetX MNXR100831

64. Indole transport via diffusion (extracellular to periplasm)
   Indole [extracellular space] <=> Indole [periplasm]
   MetaNetX MNXR100836

65. Potassium transport via diffusion (extracellular to periplasm)
   Potassium [extracellular space] <=> Potassium [periplasm]
   Genes: k141_77_19
   Rhea 29463, 29464; MetaNetX MNXR100950

66. L-alanyl-D-glutamate transport via diffusion (extracellular to periplasm)
   L-alanine-D-glutamate [extracellular space] <=> L-alanine-D-glutamate [periplasm]
   Rhea 35127, 35128; MetaNetX MNXR101003

67. L-alanyl-L-glutamate transport via diffusion (extracellular to periplasm)
   L-alanine-L-glutamate [extracellular space] <=> L-alanine-L-glutamate [periplasm]
   Rhea 35135, 35136; MetaNetX MNXR101005

68. L-leucine transport via diffusion (extracellular to periplasm)
   L-Leucine [extracellular space] <=> L-Leucine [periplasm]
   Genes: k141_77_19
   MetaNetX MNXR101057

69. L-lysine transport via diffusion (extracellular to periplasm)
   L-Lysine [extracellular space] <=> L-Lysine [periplasm]
   Genes: k141_77_19
   MetaNetX MNXR101269

70. L-Lyxose transport via diffusion (extracellular to periplasm)
   L-Lyxose [extracellular space] <=> L-Lyxose [periplasm]
   MetaNetX MNXR101272

71. L-lactate transport via diffusion (extracellular to periplasm)
   L-Lactate [extracellular space] <=> L-Lactate [periplasm]
   Rhea 34987, 34988; MetaNetX MNXR100999

72. D-mannose transport via diffusion (extracellular to periplasm)
   D-Mannose [extracellular space] <=> D-Mannose [periplasm]
   MetaNetX MNXR101402

73. Methanol transport via diffusion (extracellular to periplasm)
   Methanol [extracellular space] <=> Methanol [periplasm]
   Genes: k141_77_19 (can also be spontaneous)
   Rhea 34871, 34872; MetaNetX MNXR101464

74. L-methionine transport via diffusion (extracellular to periplasm)
   L-Methionine [extracellular space] <=> L-Methionine [periplasm]
   MetaNetX MNXR101493

75. Magnesium (Mg+2) transport via diffusion (extracellular to periplasm)
   Magnesium [extracellular space] <=> Magnesium [periplasm]
   Genes: k141_45_2 or k141_77_19
   Rhea 29827, 29828; MetaNetX MNXR101507

76. Manganese (Mn+2) transport via diffusion (extracellular to periplasm)
   Manganese [extracellular space] <=> Manganese [periplasm]
   Genes: k141_77_19
   Rhea 28699, 28700; MetaNetX MNXR101670

77. Molybdate transport via diffusion (extracellular to periplasm)
   Molybdate [extracellular space] <=> Molybdate [periplasm]
   Genes: k141_77_19
   Rhea 34907, 34908; MetaNetX MNXR101690

78. Methanesulfonate transport via diffusion (extracellular to periplasm)
   Methanesulfonate [extracellular space] <=> Methanesulfonate [periplasm]
   Genes: k141_77_19
   MetaNetX MNXR101742

79. Sodium transport via diffusion (extracellular to periplasm)
   Sodium [extracellular space] <=> Sodium [periplasm]
   Genes: k141_77_19
   Rhea 34963, 34964; MetaNetX MNXR101804

80. Ammonia transport via diffusion (extracellular to periplasm)
   Ammonium [extracellular space] <=> Ammonium [periplasm]
   Genes: k141_77_19 (can also be spontaneous)
   Rhea 28747, 28748; MetaNetX MNXR101950

81. Nickel transport via diffusion (extracellular to periplasm)
   Nickel [extracellular space] <=> Nickel [periplasm]
   Genes: k141_77_19
   Rhea 29831, 29832; MetaNetX MNXR101958

82. Nitrite transport via diffusion (extracellular to periplasm)
   Nitrite [extracellular space] <=> Nitrite [periplasm]
   Genes: k141_77_19
   Rhea 28983, 28984; MetaNetX MNXR101912

83. Nitrate transport via diffusion (extracellular to periplasm)
   Nitrate [extracellular space] <=> Nitrate [periplasm]
   Genes: k141_77_19
   Rhea 34923, 34924; MetaNetX MNXR101992

84. Oxygen transport via diffusion (extracellular to periplasm)
   O2 [extracellular space] <=> O2 [periplasm]
   Genes: none (spontaneous)
   MetaNetX MNXR102090

85. Octanoate transport via diffusion (extracellular to periplasm)
   Octanoate (n-C8:0) [extracellular space] <=> Octanoate (n-C8:0) [periplasm]
   Rhea 29759, 29760; MetaNetX MNXR99126

86. Ornithine transport via diffusion (extracellular to periplasm)
   Ornithine [extracellular space] <=> Ornithine [periplasm]
   MetaNetX MNXR102223

87. Phenethylacetaldehyde transport via diffusion (extracellular to periplasm)
   Phenylacetaldehyde [extracellular space] <=> Phenylacetaldehyde [periplasm]
   MetaNetX MNXR102312

88. Phenethylamine transport via diffusion (extracellular to periplasm)
   Phenethylamine [extracellular space] <=> Phenethylamine [periplasm]
   Rhea 29743, 29744; MetaNetX MNXR102462

89. Phosphate transport via diffusion (extracellular to periplasm)
   Phosphate [extracellular space] <=> Phosphate [periplasm]
   Genes: k141_77_19
   Rhea 32823, 32824; MetaNetX MNXR102871

90. Propionate transport via diffusion
   Propionate (n-C3:0) [extracellular space] <=> Propionate (n-C3:0) [periplasm]
   Genes: k141_77_19
   MetaNetX MNXR103094

91. L-Prolinylglycine transport via diffusion (extracellular to periplasm)
   L-Prolinylglycine [extracellular space] <=> L-Prolinylglycine [periplasm]
   MetaNetX MNXR103191

92. L-proline transport via diffusion (extracellular to periplasm)
   L-Proline [extracellular space] <=> L-Proline [periplasm]
   MetaNetX MNXR103213

93. Pyruvate transport via diffusion (extracellular to periplasm)
   Pyruvate [extracellular space] <=> Pyruvate [periplasm]
   Genes: k141_77_19
   MetaNetX MNXR103384

94. Ribose transport via diffusion (extracellular to periplasm)
   D-Ribose [extracellular space] <=> D-Ribose [periplasm]
   MetaNetX MNXR104036

95. L-rhamnose transport via diffusion (extracellular to periplasm)
   L-Rhamnose [extracellular space] <=> L-Rhamnose [periplasm]
   Rhea 34995, 34996; MetaNetX MNXR104042

96. Selenate transport via diffusion (extracellular to periplasm)
   Selenate [extracellular space] <=> Selenate [periplasm]
   Rhea 34887, 34888; MetaNetX MNXR104327

97. L-serine transport via diffusion (extracellular to periplasm)
   L-Serine [extracellular space] <=> L-Serine [periplasm]
   Rhea 35031, 35032; MetaNetX MNXR104354

98. Selenite transport via diffusion (extracellular to periplasm)
   Selenite [extracellular space] <=> Selenite [periplasm]
   Rhea 34891, 34892; MetaNetX MNXR104325

99. Sulfite transport via diffusion (extracellular to periplasm)
   Sulfite [extracellular space] <=> Sulfite [periplasm]
   Genes: k141_77_19
   MetaNetX MNXR104460

100. Sulfate transport via diffusion (extracellular to periplasm)
   Sulfate [extracellular space] <=> Sulfate [periplasm]
   Genes: k141_23_45 or k141_77_19
   Rhea 34983, 34984; MetaNetX MNXR104469

101. Sucrose transport transport via diffusion (extracellular to periplasm)
   Sucrose [extracellular space] <=> Sucrose [periplasm]
   MetaNetX MNXR104641

102. Taurine transport via diffusion (extracellular to periplasm)
   Taurine [extracellular space] <=> Taurine [periplasm]
   Genes: k141_77_19
   MetaNetX MNXR104733

103. L-threonine transport via diffusion (extracellular to periplasm)
   L-Threonine [extracellular space] <=> L-Threonine [periplasm]
   Rhea 35019, 35020; MetaNetX MNXR104852

104. Trehalose transport via diffusion (extracellular to periplasm)
   Trehalose [extracellular space] <=> Trehalose [periplasm]
   Rhea 17629, 17630; MetaNetX MNXR104933

105. Thiosulfate transport via diffusion (extracellular to periplasm)
   Thiosulfate [extracellular space] <=> Thiosulfate [periplasm]
   Genes: k141_77_19
   Rhea 32807, 32808; MetaNetX MNXR104966

106. Tetracycline transport via diffusion (extracellular to periplasm)
   Tetracycline [extracellular space] <=> Tetracycline [periplasm]
   Rhea 35239, 35240; MetaNetX MNXR104976

107. UDP-N-acetyl-D-glucosamine transport via diffusion (extracellular to periplasm)
   UDP-N-acetyl-D-glucosamine [extracellular space] <=> UDP-N-acetyl-D-glucosamine [periplasm]
   MetaNetX MNXR105021

108. Uric acid transport
   Urate [extracellular space] <=> Urate [periplasm]

109. Uracil transport via diffusion (extracellular to periplasm)
   Uracil [extracellular space] <=> Uracil [periplasm]
   Rhea 27318, 27319; MetaNetX MNXR105147

110. L-valine transport via diffusion (extracellular to periplasm)
   L-Valine [extracellular space] <=> L-Valine [periplasm]
   Genes: k141_77_19
   Rhea 29703, 29704; MetaNetX MNXR105190

111. XMP transport via diffusion (extracellular to periplasm)
   Xanthosine 5'-phosphate [extracellular space] <=> Xanthosine 5'-phosphate [periplasm]
   MetaNetX MNXR105231

112. D-xylose transport via diffusion (extracellular to periplasm)
   D-Xylose [extracellular space] <=> D-Xylose [periplasm]
   MetaNetX MNXR105270

113. Zinc (Zn+2) transport via diffusion (extracellular to periplasm)
   Zinc [extracellular space] <=> Zinc [periplasm]
   Genes: k141_77_19
   Rhea 29351, 29352; MetaNetX MNXR105280

Genes: k141_77_19, k141_147_15, k141_51_101, k141_51_99, k141_45_2, k141_23_45

Subsystem: Transport, Outer Membrane Porin